Pathway: Two-component system - Streptomyces sp. Go-475
KEGG pathway stpg02020
Organism: Streptomyces sp. Go-475 (Prokaryotes > Bacteria > Actinomycetota > Streptomyces)
Projected from a reference pathway through KEGG orthologs, so not all of it need apply to this organism.
Only part of this genome's gene assignments is listed here.
Class: Environmental Information Processing > Signal transduction

Interactions and regulation (reference wiring, genes placed by orthology)
Key: -> activation, -| inhibition, => induced expression, =| repressed expression, --- binding, -+- dissociation, ..> indirect effect, -/- lost interaction, ... state change.
Orthophosphate is linked to senX3 (relation type not given)
mtrB1/mtrB2 -> mtrA (phosphorylation)
glnD -> glnB1/glnB2

Genes
appC (C1703_19285): cytochrome bd ubiquinol oxidase subunit I [K00425; EC 7.1.1.7]
glnD (C1703_28355): [protein-PII] uridylyltransferase [K00990; EC 2.7.7.59]
pemA (C1703_08275): pectinesterase [K01051; EC 3.1.1.11]
pelA3 (C1703_08295): pectinesterase [K01051; EC 3.1.1.11]
pelA4 (C1703_18005): pectinesterase [K01051; EC 3.1.1.11]
phoD2 (C1703_04920): alkaline phosphatase D [K01113; EC 3.1.3.1]
pld (C1703_09640): alkaline phosphatase D [K01113; EC 3.1.3.1]
phoD3 (C1703_10745): alkaline phosphatase D [K01113; EC 3.1.3.1]
cel1 (C1703_37160): endoglucanase [K01179; EC 3.2.1.4]
glsA (C1703_02010): glutaminase [K01425; EC 3.5.1.2]
mcl1 (C1703_32855): citrate lyase subunit beta / citryl-CoA lyase [K01644; EC 4.1.3.34]
glnA1 (C1703_10350): glutamine synthetase [K01915; EC 6.3.1.2]
glnII (C1703_10410): glutamine synthetase [K01915; EC 6.3.1.2]
glnA2 (C1703_10530): glutamine synthetase [K01915; EC 6.3.1.2]
glnB1 (C1703_12355): nitrogen regulatory protein P-II 1 [K04751]
glnB2 (C1703_28350): nitrogen regulatory protein P-II 1 [K04751]
mtrB1 (C1703_15165): two-component system, OmpR family, sensor histidine kinase MtrB [K07654; EC 2.7.13.3]
mtrB2 (C1703_24565): two-component system, OmpR family, sensor histidine kinase MtrB [K07654; EC 2.7.13.3]
mprA2 (C1703_17990): two-component system, OmpR family, response regulator MprA [K07669]
mprA4 (C1703_22635): two-component system, OmpR family, response regulator MprA [K07669]
mtrA (C1703_15170): two-component system, OmpR family, response regulator MtrA [K07670]
liaR3 (C1703_07765): two-component system, NarL family, nitrate/nitrite response regulator NarL [K07684]
senX3 (C1703_17660): two-component system, OmpR family, sensor histidine kinase SenX3 [K07768; EC 2.7.13.3]
crp2 (C1703_21685): CRP/FNR family transcriptional regulator, cyclic AMP receptor protein [K10914]
cbhA2 (C1703_33240): cellulose 1,4-beta-cellobiosidase [K19668; EC 3.2.1.91]
